beta-Alanine metabolism in Legionella pneumophila subsp. pneumophila str. Thunder Bay
Subsystem of 1199191.3 (emmamglass/PATHGENN), a genome-scale metabolic model of Legionella pneumophila subsp. pneumophila str. Thunder Bay. It holds 9 reactions and 12 genes.
The model file names no subsystems; reactions are grouped by the subsystem or pathway that their identifiers have in BiGG, VMH, KEGG or MetaCyc, so a group may be only a fragment of its pathway.
Gene identifiers with a prefix, such as lpm:LP6_0860, appear to be sequence matches in KEGG and can belong to other species.

reaction | equation | compartment | EC | gene rule | PMID
rxn32064_c: 3-Hydroxypropionyl-CoA hydro-lyase | 3-Hydroxypropanoyl-CoA ⇌ Acrylyl-CoA + H2O | cytosol | 4.2.1.116, 4.2.1.17 | lpm:LP6_0860 or lpn:lpg1596 or dex:HWD60_13890 | -
rxn32155_c: Propanoyl-Coa:(Acceptor) 2,3-Oxidoreductase | Acrylyl-CoA + FADH2 → Propionyl-CoA + FAD | cytosol | 1.3.99.3 | lpm:LP6_2199 or dgi:Desgi_4674 | -
rxn33822_c: Primary-Amine Oxidase | 1,3-Propanediamine + H2O + O2 → 3-Aminopropanal + NH3 + H2O2 | cytosol | 1.4.3.21, 1.4.3.22, 1.4.3.6 | lpu:LPE509_00105 | -
rxn31895_c: 3-aminopropanal:NAD+ oxidoreductase | H2O + NAD + 3-Aminopropanal ⇌ NADH + 2 H+ + beta-Alanine | cytosol | 1.2.1.-, 1.2.1.19, 1.2.1.3 | lpn:lpg1351 or bxe:Bxe_A0172 | -
rxn28267_c: 3-Aminopropanoate:2-oxoglutarate aminotransferase | 2-Oxoglutarate + beta-Alanine ⇌ 3-Oxopropanoate + L-Glutamate | cytosol | 2.6.1.19, 2.6.1.55 | lpn:lpg0239 | -
rxn23817_c: 3-Oxopropanoate:NAD+ oxidoreductase (decarboxylating, | NAD + CoA + 3-Oxopropanoate ⇌ NADH + CO2 + Acetyl-CoA | cytosol | 1.2.1.18, 1.2.1.27 | lpn:lpg0129 | -
rxn37807_c: 3-Oxopropanoate:NADP+ oxidoreductase (decarboxylating, | NADP + CoA + 3-Oxopropanoate ⇌ NADPH + CO2 + Acetyl-CoA | cytosol | 1.2.1.18 | lpn:lpg0129 | -
rxn35352_c: Pantoate:Beta-Alanine Ligase (Amp-Forming) | ATP + beta-Alanine + Pantoate → PPi + AMP + 2 H+ + PAN | cytosol | 6.3.2.1 | lpn:lpg2662 | -
rxn00346_c: L-Aspartate 1-Carboxy-Lyase (Beta-Alanine-Forming) | L-Aspartate + H+ → beta-Alanine + CO2 | cytosol | 4.1.1.11, 4.1.1.15 | lpn:lpg2929 | -